Microbial metabolism in diverse environments - Lysinibacillus sp. CD3-6 (part 1 of 2)
KEGG pathway lyc01120
Organism: Lysinibacillus sp. CD3-6 (Prokaryotes > Bacteria > Bacilli > Lysinibacillus)
Genes are placed on KEGG's reference pathway by orthology. The organism may not use every step.
Class: Pathway map

[Catechol meta-cleavage, catechol => acetyl-CoA / 4-methylcatechol => propanoyl-CoA (module M00569, complete in this genome)]
1. Catechol <=> 2-Hydroxymuconate semialdehyde. Catechol + Oxygen <=> 2-Hydroxymuconate semialdehyde (R00816, EC 1.13.11.2). Catalysed by catechol 2,3-dioxygenase: FH508_0020365, FH508_0021880.
2. 2-Hydroxymuconate semialdehyde <=> 2-Hydroxymuconate. 2-Hydroxymuconate semialdehyde + NAD+ + H2O <=> 2-Hydroxymuconate + NADH + H+ (R02762, EC 1.2.1.85). Catalysed by aminomuconate-semialdehyde/2-hydroxymuconate-6-semialdehyde dehydrogenase: FH508_0003685.
3. 2-Hydroxymuconate <=> gamma-Oxalocrotonate (R03966, EC 5.3.2.6). Catalysed by 4-oxalocrotonate tautomerase: FH508_0002450.
4. gamma-Oxalocrotonate <=> 2-Hydroxy-2,4-pentadienoate. gamma-Oxalocrotonate <=> 2-Hydroxy-2,4-pentadienoate + CO2 (R02602, EC 4.1.1.77). Catalysed by 2-oxo-3-hexenedioate decarboxylase: FH508_0003705.
5. 2-Hydroxy-2,4-pentadienoate <=> 4-Hydroxy-2-oxopentanoate. 2-Hydroxy-2,4-pentadienoate + H2O <=> 4-Hydroxy-2-oxopentanoate (R02601, EC 4.2.1.80). Catalysed by 2-keto-4-pentenoate hydratase: FH508_0003690.
6. 4-Hydroxy-2-oxopentanoate <=> Pyruvate + Acetaldehyde. Acetaldehyde + Pyruvate <=> 4-Hydroxy-2-oxopentanoate (R00750, EC 4.1.3.39). Catalysed by 4-hydroxy 2-oxovalerate aldolase: dmpG (FH508_0003700).
7. Acetaldehyde <=> Acetyl-CoA. Acetaldehyde + CoA + NAD+ <=> Acetyl-CoA + NADH + H+ (R00228, EC 1.2.1.10). Catalysed by acetaldehyde dehydrogenase (acetylating): FH508_0008870; acetaldehyde dehydrogenase: FH508_0003695.
8. New starting compound: 4-Methylcatechol <=> 2-Hydroxy-5-methyl-cis,cis-muconic semialdehyde. 4-Methylcatechol + Oxygen <=> 2-Hydroxy-5-methyl-cis,cis-muconic semialdehyde (R05295, EC 1.13.11.2). Catalysed by catechol 2,3-dioxygenase: FH508_0020365, FH508_0021880.
9. 2-Hydroxy-5-methyl-cis,cis-muconic semialdehyde <=> 2-Hydroxy-5-methyl-cis,cis-muconate. 2-Hydroxy-5-methyl-cis,cis-muconic semialdehyde + NAD+ + H2O <=> 2-Hydroxy-5-methyl-cis,cis-muconate + NADH + H+ (R05353, EC 1.2.1.85). Catalysed by aminomuconate-semialdehyde/2-hydroxymuconate-6-semialdehyde dehydrogenase: FH508_0003685.
10. 2-Hydroxy-5-methyl-cis,cis-muconate <=> 2-Oxo-5-methyl-cis-muconate (R05389, EC 5.3.2.6). Catalysed by 4-oxalocrotonate tautomerase: FH508_0002450.
11. 2-Oxo-5-methyl-cis-muconate <=> 2-Hydroxy-cis-hex-2,4-dienoate. 2-Oxo-5-methyl-cis-muconate <=> 2-Hydroxy-cis-hex-2,4-dienoate + CO2 (R05374, EC 4.1.1.77). Catalysed by 2-oxo-3-hexenedioate decarboxylase: FH508_0003705.
12. 2-Hydroxy-cis-hex-2,4-dienoate <=> 4-Hydroxy-2-oxohexanoic acid. Reaction R05864. No gene is listed for this step.
13. 4-Hydroxy-2-oxohexanoic acid <=> Pyruvate + Propanal. Reaction R05298. No gene is listed for this step.
14. Propanal <=> Propanoyl-CoA. Reaction R09097. No gene is listed for this step.

[Pentose phosphate pathway, non-oxidative phase, fructose-6P => ribose-5P (module M00007, complete in this genome)]
1. D-Fructose 6-phosphate + D-Glyceraldehyde 3-phosphate <=> D-Erythrose 4-phosphate + D-Xylulose 5-phosphate (R01067, EC 2.2.1.1). Catalysed by transketolase: tkt (FH508_0006560).
2. D-Erythrose 4-phosphate + D-Fructose 6-phosphate <=> Sedoheptulose 7-phosphate + D-Glyceraldehyde 3-phosphate. Sedoheptulose 7-phosphate + D-Glyceraldehyde 3-phosphate <=> D-Erythrose 4-phosphate + D-Fructose 6-phosphate (R08575, EC 2.2.1.2). Catalysed by transaldolase: fsa (FH508_0002600).
3. Sedoheptulose 7-phosphate + D-Glyceraldehyde 3-phosphate <=> D-Ribose 5-phosphate + D-Xylulose 5-phosphate (R01641, EC 2.2.1.1). Catalysed by transketolase: tkt.
4. D-Xylulose 5-phosphate <=> D-Ribulose 5-phosphate. D-Ribulose 5-phosphate <=> D-Xylulose 5-phosphate (R01529, EC 5.1.3.1). Catalysed by ribulose-phosphate 3-epimerase: rpe (FH508_0005230).
5. D-Ribulose 5-phosphate <=> D-Ribose 5-phosphate. D-Ribose 5-phosphate <=> D-Ribulose 5-phosphate (R01056, EC 5.3.1.6). Catalysed by ribose 5-phosphate isomerase B: rpiB (FH508_0002705).

[Assimilatory sulfate reduction, sulfate => H2S (module M00176, complete in this genome)]
1. Sulfate <=> Adenylyl sulfate. ATP + Sulfate <=> Diphosphate + Adenylyl sulfate (R00529, EC 2.7.7.4). Catalysed by sulfate adenylyltransferase: sat (FH508_0019020).
2. Adenylyl sulfate <=> 3'-Phosphoadenylyl sulfate. ATP + Adenylyl sulfate <=> ADP + 3'-Phosphoadenylyl sulfate (R00509, EC 2.7.1.25). Catalysed by adenylylsulfate kinase: cysC (FH508_0019015).
3. 3'-Phosphoadenylyl sulfate <=> Sulfite. Thioredoxin + 3'-Phosphoadenylyl sulfate <=> Thioredoxin disulfide + Sulfite + Adenosine 3',5'-bisphosphate (R02021, EC 1.8.4.8). Catalysed by phosphoadenosine phosphosulfate reductase: FH508_0019030.
4. Sulfite <=> Hydrogen sulfide. Hydrogen sulfide + 3 NADP+ + 3 H2O <=> Sulfite + 3 NADPH + 3 H+ (R00858, EC 1.8.1.2). Catalysed by sulfite reductase (NADPH) flavoprotein alpha-component: FH508_0019060; sulfite reductase (NADPH) hemoprotein beta-component: cysI (FH508_0019055).

[Reductive pentose phosphate cycle (Calvin cycle) (module M00165, partly present)]
1. CO2 + D-Ribulose 1,5-bisphosphate <=> 3-Phospho-D-glycerate. Reaction R00024. No gene is listed for this step.
2. 3-Phospho-D-glycerate <=> 3-Phospho-D-glyceroyl phosphate. ATP + 3-Phospho-D-glycerate <=> ADP + 3-Phospho-D-glyceroyl phosphate (R01512, EC 2.7.2.3). Catalysed by phosphoglycerate kinase: FH508_0019865.
3. 3-Phospho-D-glyceroyl phosphate <=> D-Glyceraldehyde 3-phosphate. D-Glyceraldehyde 3-phosphate + Orthophosphate + NAD+ <=> 3-Phospho-D-glyceroyl phosphate + NADH + H+ (R01061, EC 1.2.1.12, 1.2.1.59). Catalysed by glyceraldehyde 3-phosphate dehydrogenase (phosphorylating): gap (FH508_0019870); glyceraldehyde-3-phosphate dehydrogenase (NAD(P)+) (phosphorylating): FH508_0017910. Alternatively: D-Glyceraldehyde 3-phosphate + Orthophosphate + NADP+ <=> 3-Phospho-D-glyceroyl phosphate + NADPH + H+ (R01063, EC 1.2.1.59). Catalysed by glyceraldehyde-3-phosphate dehydrogenase (NAD(P)+) (phosphorylating): FH508_0017910.
4. D-Glyceraldehyde 3-phosphate <=> Glycerone phosphate (R01015, EC 5.3.1.1). Catalysed by triosephosphate isomerase (TIM): tpiA (FH508_0019860).
5. D-Glyceraldehyde 3-phosphate + Glycerone phosphate <=> D-Fructose 1,6-bisphosphate. D-Fructose 1,6-bisphosphate <=> Glycerone phosphate + D-Glyceraldehyde 3-phosphate (R01068, EC 4.1.2.13). Catalysed by fructose-bisphosphate aldolase, class II: FH508_0002595.
6. D-Fructose 1,6-bisphosphate <=> D-Fructose 6-phosphate. D-Fructose 1,6-bisphosphate + H2O <=> D-Fructose 6-phosphate + Orthophosphate (R00762, EC 3.1.3.11). Catalysed by fructose-1,6-bisphosphatase II: glpX (FH508_0002610).
7. D-Fructose 6-phosphate + D-Glyceraldehyde 3-phosphate <=> D-Erythrose 4-phosphate + D-Xylulose 5-phosphate. Reaction R01067 (tkt), as in step 1 of module M00007.
8. D-Erythrose 4-phosphate + Glycerone phosphate <=> Sedoheptulose 1,7-bisphosphate. Sedoheptulose 1,7-bisphosphate <=> Glycerone phosphate + D-Erythrose 4-phosphate (R01829, EC 4.1.2.13). Catalysed by fructose-bisphosphate aldolase, class II: FH508_0002595.
9. From the product of step 7: D-Erythrose 4-phosphate + D-Fructose 6-phosphate <=> Sedoheptulose 7-phosphate + D-Glyceraldehyde 3-phosphate. Reaction R08575 (fsa), as in step 2 of module M00007.
10. From the product of step 8: Sedoheptulose 1,7-bisphosphate <=> Sedoheptulose 7-phosphate. Reaction R01845. No gene is listed for this step.
11. Sedoheptulose 7-phosphate + D-Glyceraldehyde 3-phosphate <=> D-Ribose 5-phosphate + D-Xylulose 5-phosphate. Reaction R01641 (tkt), as in step 3 of module M00007.
12. D-Ribose 5-phosphate <=> D-Ribulose 5-phosphate. Reaction R01056 (rpiB), as in step 5 of module M00007.
13. From the product of step 11: D-Xylulose 5-phosphate <=> D-Ribulose 5-phosphate. Reaction R01529 (rpe), as in step 4 of module M00007.
14. D-Ribulose 5-phosphate <=> D-Ribulose 1,5-bisphosphate. Reaction R01523. No gene is listed for this step.

[Reductive citrate cycle (Arnon-Buchanan cycle) (module M00173, partly present)]
1. Acetyl-CoA <=> Pyruvate. 2 Reduced ferredoxin + Acetyl-CoA + CO2 + 2 H+ <=> 2 Oxidized ferredoxin + Pyruvate + CoA (R01196, EC 1.2.7.11). Catalysed by 2-oxoglutarate/2-oxoacid ferredoxin oxidoreductase subunit alpha: FH508_0005940; 2-oxoglutarate/2-oxoacid ferredoxin oxidoreductase subunit beta: FH508_0005945.
2. Pyruvate <=> Phosphoenolpyruvate. Reaction R00199 or R00206. No gene is listed for this step.
3. Phosphoenolpyruvate <=> Oxaloacetate. Reaction R00345. No gene is listed for this step.
Alternative to steps 2-3: Pyruvate <=> Oxaloacetate. ATP + Pyruvate + HCO3- <=> ADP + Orthophosphate + Oxaloacetate (R00344, EC 6.4.1.1). Catalysed by pyruvate carboxylase: pyc (FH508_0004725).
4. Oxaloacetate <=> (S)-Malate. (S)-Malate + NAD+ <=> Oxaloacetate + NADH + H+ (R00342, EC 1.1.1.37). Catalysed by malate dehydrogenase: mdh (FH508_0008900), mdh (FH508_0017970).
5. (S)-Malate <=> Fumarate. (S)-Malate <=> Fumarate + H2O (R01082, EC 4.2.1.2). Catalysed by fumarate hydratase, class I: FH508_0020715; fumarate hydratase, class II: fumC (FH508_0010445).
6. Fumarate <=> Succinate. Quinone + Succinate <=> Hydroquinone + Fumarate (R02164, EC 1.3.5.1). Catalysed by succinate dehydrogenase flavoprotein subunit: sdhA (FH508_0017590); succinate dehydrogenase iron-sulfur subunit: sdhB (FH508_0017585); succinate dehydrogenase cytochrome b subunit: FH508_0017595.
7. Succinate <=> Succinyl-CoA. ATP + Succinate + CoA <=> ADP + Orthophosphate + Succinyl-CoA (R00405, EC 6.2.1.5). Catalysed by succinyl-CoA synthetase alpha subunit: sucD (FH508_0005410); succinyl-CoA synthetase beta subunit: sucC (FH508_0005405).
8. Succinyl-CoA <=> 2-Oxoglutarate. 2 Reduced ferredoxin + Succinyl-CoA + CO2 + 2 H+ <=> 2 Oxidized ferredoxin + 2-Oxoglutarate + CoA (R01197, EC 1.2.7.11, 1.2.7.3). Catalysed by 2-oxoglutarate/2-oxoacid ferredoxin oxidoreductase subunit alpha: FH508_0005940; 2-oxoglutarate/2-oxoacid ferredoxin oxidoreductase subunit beta: FH508_0005945.
9. 2-Oxoglutarate <=> Isocitrate. Isocitrate + NADP+ <=> 2-Oxoglutarate + CO2 + NADPH + H+ (R00267, EC 1.1.1.42). Catalysed by isocitrate dehydrogenase: icd (FH508_0017975).
10. Isocitrate <=> cis-Aconitate. Isocitrate <=> cis-Aconitate + H2O (R01900, EC 4.2.1.3). Catalysed by aconitate hydratase A / 2-methylisocitrate dehydratase: acnA (FH508_0011175).
11. cis-Aconitate <=> Citrate. Citrate <=> cis-Aconitate + H2O (R01325, EC 4.2.1.3). Catalysed by aconitate hydratase A / 2-methylisocitrate dehydratase: acnA.
12. Citrate <=> (3S)-Citryl-CoA. Reaction R01322. No gene is listed for this step.
13. (3S)-Citryl-CoA <=> Oxaloacetate + Acetyl-CoA. Reaction R00354. No gene is listed for this step.

[Pentose phosphate pathway (Pentose phosphate cycle) (module M00004, partly present)]
1. beta-D-Glucose 6-phosphate <=> D-Glucono-1,5-lactone 6-phosphate. Reaction R02736 or R10907. No gene is listed for this step.
2. D-Glucono-1,5-lactone 6-phosphate <=> 6-Phospho-D-gluconate. Reaction R02035. No gene is listed for this step.
3. 6-Phospho-D-gluconate <=> D-Ribulose 5-phosphate. 6-Phospho-D-gluconate + NADP+ <=> D-Ribulose 5-phosphate + CO2 + NADPH + H+ (R01528, EC 1.1.1.44). Catalysed by 6-phosphogluconate dehydrogenase: gnd (FH508_0023580). Alternatively: 6-Phospho-D-gluconate + NAD+ <=> D-Ribulose 5-phosphate + CO2 + NADH + H+ (R10221, EC 1.1.1.343). Catalysed by 6-phosphogluconate dehydrogenase: gnd.
4. D-Ribulose 5-phosphate <=> D-Xylulose 5-phosphate. Reaction R01529 (rpe), as in step 4 of module M00007.
5. From the product of step 3: D-Ribulose 5-phosphate <=> D-Ribose 5-phosphate. Reaction R01056 (rpiB), as in step 5 of module M00007.
6. D-Ribose 5-phosphate + D-Xylulose 5-phosphate <=> Sedoheptulose 7-phosphate + D-Glyceraldehyde 3-phosphate. Reaction R01641 (tkt), as in step 3 of module M00007.
7. Sedoheptulose 7-phosphate + D-Glyceraldehyde 3-phosphate <=> D-Erythrose 4-phosphate + D-Fructose 6-phosphate. Reaction R08575 (fsa), as in step 2 of module M00007.
8. D-Erythrose 4-phosphate + D-Xylulose 5-phosphate <=> D-Fructose 6-phosphate + D-Glyceraldehyde 3-phosphate. Reaction R01067 (tkt), as in step 1 of module M00007.
9. D-Fructose 6-phosphate <=> alpha-D-Glucose 6-phosphate. Reaction R13199. No gene is listed for this step.
10. alpha-D-Glucose 6-phosphate <=> beta-D-Glucose 6-phosphate. Reaction R02739. No gene is listed for this step.

[Methylcitrate cycle (module M00982, partly present)]
1. Oxaloacetate + Propanoyl-CoA <=> 2-Methylcitrate. 2-Methylcitrate + CoA <=> Propanoyl-CoA + Oxaloacetate + H2O (R00931, EC 2.3.3.5). Catalysed by 2-methylcitrate synthase: citZ (FH508_0017980).
2. 2-Methylcitrate <=> 2-Methyl-trans-aconitate. Reaction R11263. No gene is listed for this step.
3. 2-Methyl-trans-aconitate <=> (Z)-But-2-ene-1,2,3-tricarboxylate. Reaction R11264. No gene is listed for this step.
4. (Z)-But-2-ene-1,2,3-tricarboxylate <=> (2S,3R)-3-Hydroxybutane-1,2,3-tricarboxylate. (2S,3R)-3-Hydroxybutane-1,2,3-tricarboxylate <=> (Z)-But-2-ene-1,2,3-tricarboxylate + H2O (R04425, EC 4.2.1.99). Catalysed by aconitate hydratase A / 2-methylisocitrate dehydratase: acnA.
5. (2S,3R)-3-Hydroxybutane-1,2,3-tricarboxylate <=> Succinate. (2S,3R)-3-Hydroxybutane-1,2,3-tricarboxylate <=> Pyruvate + Succinate (R00409, EC 4.1.3.30). Catalysed by isocitrate/methylisocitrate lyase: aceA (FH508_0000635).
6. Succinate <=> Fumarate. Reaction R02164 (sdhA, sdhB, FH508_0017595), as in step 6 of module M00173.
7. Fumarate <=> (S)-Malate. Reaction R01082 (FH508_0020715, fumC), as in step 5 of module M00173.
8. (S)-Malate <=> Oxaloacetate. Reaction R00342 (mdh), as in step 4 of module M00173. Alternatively: (S)-Malate + Quinone <=> Oxaloacetate + Hydroquinone (R00361, EC 1.1.5.4). Catalysed by malate dehydrogenase (quinone): FH508_0008300.

[Further reactions]
Acetyl-CoA <=> Malonyl-CoA. ATP + Acetyl-CoA + HCO3- <=> ADP + Orthophosphate + Malonyl-CoA (R00742, EC 6.4.1.2). Catalysed by acetyl-CoA carboxylase, biotin carboxylase subunit: FH508_0002115, accC (FH508_0014960); acetyl-CoA carboxylase carboxyl transferase subunit alpha: FH508_0018005; acetyl-CoA carboxylase carboxyl transferase subunit beta: accD (FH508_0011575), accD (FH508_0018010); acetyl-CoA carboxylase biotin carboxyl carrier protein: FH508_0002120, accB (FH508_0014965).
Propenoyl-CoA <=> Propanoyl-CoA. Propanoyl-CoA + NADP+ <=> Propenoyl-CoA + NADPH + H+ (R00919, EC 1.3.1.-). Catalysed by acrylyl-CoA reductase (NADPH): FH508_0004520.
Propanoyl-CoA <=> (S)-Methylmalonyl-CoA. ATP + Propanoyl-CoA + HCO3- <=> ADP + Orthophosphate + (S)-Methylmalonyl-CoA (R01859, EC 6.4.1.3). Catalysed by propionyl-CoA carboxylase beta subunit: FH508_0014665.
(S)-Methylmalonyl-CoA <=> (R)-Methylmalonyl-CoA. (R)-Methylmalonyl-CoA <=> (S)-Methylmalonyl-CoA (R02765, EC 5.1.99.1). Catalysed by methylmalonyl-CoA/ethylmalonyl-CoA epimerase: mce (FH508_0014670).
(R)-Methylmalonyl-CoA <=> Succinyl-CoA (R00833, EC 5.4.99.2). Catalysed by methylmalonyl-CoA mutase: scpA (FH508_0014695), FH508_0014700.
Crotonoyl-CoA <=> (S)-3-Hydroxybutanoyl-CoA. (S)-3-Hydroxybutanoyl-CoA <=> Crotonoyl-CoA + H2O (R03026, EC 4.2.1.17). Catalysed by enoyl-CoA hydratase: FH508_0017635.
(S)-3-Hydroxybutanoyl-CoA <=> Acetoacetyl-CoA. (S)-3-Hydroxybutanoyl-CoA + NAD+ <=> Acetoacetyl-CoA + NADH + H+ (R01975, EC 1.1.1.35). Catalysed by 3-hydroxyacyl-CoA dehydrogenase: FH508_0019340.
Acetoacetyl-CoA <=> Acetyl-CoA. 2 Acetyl-CoA <=> CoA + Acetoacetyl-CoA (R00238, EC 2.3.1.16, 2.3.1.9). Catalysed by acetyl-CoA C-acetyltransferase: FH508_0001455, FH508_0002545, FH508_0006695, FH508_0012800; acetyl-CoA acyltransferase: FH508_0007885, FH508_0019335, FH508_0022100.
(2S)-Ethylmalonyl-CoA <=> (2R)-Ethylmalonyl-CoA (R09979, EC 5.1.99.1). Catalysed by methylmalonyl-CoA/ethylmalonyl-CoA epimerase: mce.
Oxaloacetate + Acetyl-CoA <=> Citrate. Citrate + CoA <=> Acetyl-CoA + H2O + Oxaloacetate (R00351, EC 2.3.3.5). Catalysed by 2-methylcitrate synthase: citZ.
Isocitrate <=> Oxalosuccinate. Isocitrate + NADP+ <=> Oxalosuccinate + NADPH + H+ (R01899, EC 1.1.1.42). Catalysed by isocitrate dehydrogenase: icd.
Oxalosuccinate <=> 2-Oxoglutarate. Oxalosuccinate <=> 2-Oxoglutarate + CO2 (R00268, EC 1.1.1.42). Catalysed by isocitrate dehydrogenase: icd.
2-Oxoglutarate <=> L-Glutamate. L-Glutamate + NADP+ + H2O <=> 2-Oxoglutarate + Ammonia + NADPH + H+ (R00248, EC 1.4.1.4). Catalysed by glutamate dehydrogenase (NADP+): gdhA (FH508_0009030).
L-Lysine <=> D-Lysine (R00460, EC 5.1.1.10). Catalysed by amino-acid racemase: FH508_0010020.
Glycine <=> L-Serine. 5,10-Methylenetetrahydrofolate + Glycine + H2O <=> Tetrahydrofolate + L-Serine (R00945, EC 2.1.2.1). Catalysed by glycine hydroxymethyltransferase: FH508_0002715.
Hydroxypyruvate <=> D-Glycerate. D-Glycerate + NAD+ <=> Hydroxypyruvate + NADH + H+ (R01388, EC 1.1.1.26). Catalysed by glyoxylate reductase: FH508_0001820.
D-Glycerate <=> 2-Phospho-D-glycerate. D-Glycerate + ATP <=> 2-Phospho-D-glycerate + ADP (R08572, EC 2.7.1.165). Catalysed by glycerate 2-kinase: FH508_0020255.
2-Phospho-D-glycerate <=> Phosphoenolpyruvate. 2-Phospho-D-glycerate <=> Phosphoenolpyruvate + H2O (R00658, EC 4.2.1.11). Catalysed by enolase 1/2/3: eno (FH508_0019850).
4-Methylbenzyl alcohol <=> p-Tolualdehyde. 4-Methylbenzyl alcohol + NAD+ <=> p-Tolualdehyde + NADH + H+ (R05282, EC 1.1.1.90). Catalysed by aryl-alcohol dehydrogenase: FH508_0002930.
2-Methylbenzyl alcohol <=> 2-Methylbenzaldehyde. 2-Methylbenzyl alcohol + NAD+ <=> 2-Methylbenzaldehyde + NADH + H+ (R05348, EC 1.1.1.90). Catalysed by aryl-alcohol dehydrogenase: FH508_0002930.
3-Methylbenzyl alcohol <=> 3-Methylbenzaldehyde. 3-Methylbenzyl alcohol + NAD+ <=> 3-Methylbenzaldehyde + NADH + H+ (R05347, EC 1.1.1.90). Catalysed by aryl-alcohol dehydrogenase: FH508_0002930.
2-(1,2-Epoxy-1,2-dihydrophenyl)acetyl-CoA <=> 2-Oxepin-2(3H)-ylideneacetyl-CoA (R09837, EC 5.3.3.18). Catalysed by 2-(1,2-epoxy-1,2-dihydrophenyl)acetyl-CoA isomerase: FH508_0020215.
3-Oxo-5,6-dehydrosuberyl-CoA <=> 5-Carboxy-2-pentenoyl-CoA. 3-Oxo-5,6-dehydrosuberyl-CoA + CoA <=> 5-Carboxy-2-pentenoyl-CoA + Acetyl-CoA (R09839, EC 2.3.1.223). Catalysed by 2-(1,2-epoxy-1,2-dihydrophenyl)acetyl-CoA isomerase: FH508_0020215.
(3S)-3-Hydroxyadipyl-CoA <=> 3-Oxoadipyl-CoA. (3S)-3-Hydroxyadipyl-CoA + NAD+ <=> 3-Oxoadipyl-CoA + NADH + H+ (R06941, EC 1.1.1.157). Catalysed by 3-hydroxybutyryl-CoA dehydrogenase: FH508_0002550, FH508_0019440, FH508_0021055.
3-Oxoadipyl-CoA <=> Succinyl-CoA. Succinyl-CoA + Acetyl-CoA <=> CoA + 3-Oxoadipyl-CoA (R00829, EC 2.3.1.16). Catalysed by acetyl-CoA acyltransferase: FH508_0007885, FH508_0019335, FH508_0022100.
Acetyl phosphate <=> Acetyl-CoA. Acetyl-CoA + Orthophosphate <=> CoA + Acetyl phosphate (R00230, EC 2.3.1.8). Catalysed by putative phosphotransacetylase: FH508_0008880, FH508_0008885.
Acetate <=> Acetyl-CoA. ATP + Acetate + CoA <=> AMP + Diphosphate + Acetyl-CoA (R00235, EC 6.2.1.1). Catalysed by acetyl-CoA synthetase: FH508_0018080, acsA (FH508_0018195), FH508_0022780.
Formate + Tetrahydrofolate <=> 10-Formyltetrahydrofolate. Tetrahydrofolate + Formate + ATP <=> ADP + Orthophosphate + 10-Formyltetrahydrofolate (R00943, EC 6.3.4.3). Catalysed by formate--tetrahydrofolate ligase: FH508_0009375.
10-Formyltetrahydrofolate <=> 5,10-Methenyltetrahydrofolate. 5,10-Methenyltetrahydrofolate + H2O <=> 10-Formyltetrahydrofolate + H+ (R01655, EC 3.5.4.9). Catalysed by methylenetetrahydrofolate dehydrogenase (NADP+) / methenyltetrahydrofolate cyclohydrolase: folD (FH508_0014800).
5,10-Methenyltetrahydrofolate <=> 5,10-Methylenetetrahydrofolate. 5,10-Methylenetetrahydrofolate + NADP+ <=> 5,10-Methenyltetrahydrofolate + NADPH (R01220, EC 1.5.1.5). Catalysed by methylenetetrahydrofolate dehydrogenase (NADP+) / methenyltetrahydrofolate cyclohydrolase: folD.
5,10-Methylenetetrahydrofolate <=> 5-Methyltetrahydrofolate. 5-Methyltetrahydrofolate + NAD+ <=> 5,10-Methylenetetrahydrofolate + NADH + H+ (R07168, EC 1.5.1.54). Catalysed by methionine synthase / methylenetetrahydrofolate reductase (NADH): FH508_0021345.
(2R)-3-Sulfolactate <=> 3-Sulfopyruvate. (2R)-3-Sulfolactate + NAD+ <=> 3-Sulfopyruvate + NADH + H+ (R07136, EC 1.1.1.37). Catalysed by malate dehydrogenase: mdh.
L-Aspartate <=> 4-Phospho-L-aspartate. ATP + L-Aspartate <=> ADP + 4-Phospho-L-aspartate (R00480, EC 2.7.2.4). Catalysed by aspartate kinase: FH508_0013805, FH508_0017605.
4-Phospho-L-aspartate <=> L-Aspartate 4-semialdehyde. L-Aspartate 4-semialdehyde + Orthophosphate + NADP+ <=> 4-Phospho-L-aspartate + NADPH + H+ (R02291, EC 1.2.1.11). Catalysed by aspartate-semialdehyde dehydrogenase: FH508_0005790.
Ascorbate <=> L-Ascorbate 6-phosphate. Protein N(pi)-phospho-L-histidine + Ascorbate <=> Protein histidine + L-Ascorbate 6-phosphate (R07671, EC 2.7.1.194). Catalysed by ascorbate PTS system EIIB component: FH508_0007565, FH508_0007610; ascorbate PTS system EIIC component: FH508_0007560, FH508_0007605.
L-Xylulose 5-phosphate <=> L-Ribulose 5-phosphate. L-Ribulose 5-phosphate <=> L-Xylulose 5-phosphate (R03244, EC 5.1.3.22). Catalysed by L-ribulose-5-phosphate 3-epimerase: FH508_0002265.
D-Altronate <=> 2-Dehydro-3-deoxy-D-gluconate. D-Altronate <=> 2-Dehydro-3-deoxy-D-gluconate + H2O (R01540, EC 4.2.1.7). Catalysed by altronate dehydratase small subunit: FH508_0002030; altronate dehydratase large subunit: FH508_0002035.
3-Oxopropanoate <=> Acetyl-CoA. 3-Oxopropanoate + CoA + NAD+ <=> Acetyl-CoA + CO2 + NADH + H+ (R00705, EC 1.2.1.18, 1.2.1.27). Catalysed by malonate-semialdehyde dehydrogenase (acetylating) / methylmalonate-semialdehyde dehydrogenase: FH508_0002220, FH508_0004315, FH508_0008080.
3-Oxopropanoate <=> Acetyl-CoA. 3-Oxopropanoate + CoA + NADP+ <=> Acetyl-CoA + CO2 + NADPH + H+ (R00706, EC 1.2.1.18). Catalysed by malonate-semialdehyde dehydrogenase (acetylating) / methylmalonate-semialdehyde dehydrogenase: FH508_0002220, FH508_0004315, FH508_0008080.
D-Fructose 6-phosphate <=> D-Fructose 1,6-bisphosphate. ATP + D-Fructose 6-phosphate <=> ADP + D-Fructose 1,6-bisphosphate (R00756, EC 2.7.1.11). Catalysed by 6-phosphofructokinase 1: pfkA (FH508_0018000).
